One subsystem of SRR9274939.asm1 (Gibbons-Lab/2021_microbiome_course_data), a genome-scale metabolic model of an organism or community that the file does not name: 12 reactions and 10 genes.
The model file names no subsystems; reactions are grouped by the subsystem or pathway that their identifiers have in BiGG, VMH, KEGG or MetaCyc, so a group may be only a fragment of its pathway.

1. DGTP:pyruvate 2-O-phosphotransferase, cytosol, EC 2.7.1.40
   DGDP + H+ + Phosphoenolpyruvate -> DGTP + Pyruvate  (cytosol)
   Genes: k141_45_167

2. ANTDR
   ATP + Reduced FMN -> DATP + FMN C17H19N4O9P + H2O  (cytosol)
   Genes: k141_26_25

3. AP3S
   ADP + ATP + 4 H+ -> P1,P3-Bis(5-adenosyl) triphosphate + Diphosphate  (cytosol)
   Genes: k141_27_130

4. TPHAP
   H2O + P1,P3-Bis(5-adenosyl) triphosphate -> ADP + AMP + 5 H+  (cytosol)

5. ATAH_1
   Allantoate + H2O <-> (-)-Ureidoglycolate + Urea  (cytosol)

6. Deoxyguanosine kinase, EC 2.7.1.113, 2.7.1.145, 2.7.1.74
   ATP + Deoxyguanosine -> ADP + DGMP + H+  (cytosol)
   Genes: k141_26_171

7. GDPDPKE
   ATP + GTP + 6 H+ -> AMP + PppGpp  (cytosol)
   Genes: k141_60_62 or k141_60_96

8. GDTPR
   H2O + PppGpp -> 8 H+ + Phosphate + Guanosine 3',5'-bis(diphosphate)  (cytosol)
   Genes: k141_45_137 or k141_60_96

9. PPGPPDPE
   H2O + PppGpp -> GTP + 7 H+ + Diphosphate  (cytosol)
   Genes: k141_60_62

10. Ribosylpyrimidine nucleosidase, EC 3.2.2.1, 3.2.2.8
   Guanosine + H2O -> Guanine + D-Ribose  (cytosol)
   Genes: k141_26_202 or k141_26_58 or k141_65_24

11. RNTR2_2
   Reduced FMN + GTP -> DGTP + FMN C17H19N4O9P + H2O  (cytosol)
   Genes: k141_26_25

12. DATP:pyruvate O2-phosphotransferase Purine metabolism EC:2.7.1.40
   DADP + H+ + Phosphoenolpyruvate -> DATP + Pyruvate  (cytosol)
   Genes: k141_45_167

Subsystem: Purine metabolism